Path2Models BMID000000141241: Pentose phosphate pathway
Organism: Deinococcus radiodurans (strain ATCC 13939 / DSM 20539 / JCM 16871 / LMG 4051 / NBRC 15346 / NCIMB 9279 / R1 / VKM B-1422)
23 reactions and 33 genes.
The model assigns no subsystems; reactions are grouped by the KEGG pathway of their KEGG reaction, so a group may be only a fragment of its pathway. Arrows are two-way because the pipeline did not curate directions.

1. D-fructose-1,6-bisphosphate D-glyceraldehyde-3-phosphate-lyase (glycerone-phosphate-forming), EC 4.1.2.13
   D-fructofuranose 1,6-bisphosphate(4-) <=> D-glyceraldehyde 3-phosphate + glycerone phosphate  (intracellular)
   Genes: DR_1589 or MetaCyc_GH46_1619_MONOMER
   KEGG R01068, R01070

2. 2-deoxy-D-ribose-5-phosphate acetaldehyde-lyase (D-glyceraldehyde-3-phosphate-forming), EC 4.1.2.4
   D-glyceraldehyde 3-phosphate + acetaldehyde <=> 2-deoxy-D-ribofuranose 5-phosphate(2-)  (intracellular)
   Genes: DR_1205 or MetaCyc_GH46_1232_MONOMER
   KEGG R01066

3. R02750, EC 2.7.1.15
   H(+) + 2-deoxy-D-ribofuranose 5-phosphate(2-) + ADP <=> ATP + Deoxyribose  (intracellular)
   Genes: DR_1525 or DR_A0055
   KEGG R02750

4. 2-deoxy-D-ribose 1-phosphate 1,5-phosphomutase, EC 5.4.2.7
   2-deoxy-alpha-D-ribose 1-phosphate(2-) <=> 2-deoxy-D-ribofuranose 5-phosphate(2-)  (intracellular)
   Genes: DR_2135 or MetaCyc_GH46_2178_MONOMER
   KEGG R02749

5. Sedoheptulose-7-phosphate:D-glyceraldehyde-3-phosphate glycolaldehyde transferase, EC 2.2.1.1
   sedoheptulose 7-phosphate(2-) + D-glyceraldehyde 3-phosphate <=> D-xylulose 5-phosphate(2-) + D-ribose 5-phosphate  (intracellular)
   Genes: DR_2256 or MetaCyc_GH46_2304_MONOMER
   KEGG R01641

6. ATP:D-ribose-5-phosphate diphosphotransferase, EC 2.7.6.1
   H(+) + AMP + 5-phosphoribosyl diphosphate <=> ATP + D-ribose 5-phosphate  (intracellular)
   Genes: DR_1456 or MetaCyc_GH46_1485_MONOMER
   KEGG R01049

7. D-Ribose 1,5-phosphomutase, EC 5.4.2.2, 5.4.2.7
   alpha-D-ribose 1-phosphate(2-) <=> D-ribose 5-phosphate  (intracellular)
   Genes: DR_2135 or DR_0303 or MetaCyc_GH46_2178_MONOMER
   KEGG R01057

8. ATP:D-ribose 5-phosphotransferase, EC 2.7.1.15
   H(+) + ADP + D-ribose 5-phosphate <=> ATP + beta-D-ribose  (intracellular)
   Genes: DR_1525 or DR_A0055
   KEGG R01051

9. D-ribose-5-phosphate aldose-ketose-isomerase, EC 5.3.1.20, 5.3.1.6
   D-ribulose 5-phosphate(2-) <=> D-ribose 5-phosphate  (intracellular)
   Genes: DR_0845 or MetaCyc_GH46_867_MONOMER
   KEGG R01056

10. D-Ribulose-5-phosphate 3-epimerase, EC 5.1.3.1
   D-xylulose 5-phosphate(2-) <=> D-ribulose 5-phosphate(2-)  (intracellular)
   Genes: DR_1401 or MetaCyc_GH46_1430_MONOMER
   KEGG R01529

11. 6-phospho-D-gluconate:NADP+ 2-oxidoreductase (decarboxylating), EC 1.1.1.-, 1.1.1.44
   CO(2) + D-ribulose 5-phosphate(2-) + NADPH <=> 6-phosphonatooxy-D-gluconate + NADP(+)  (intracellular)
   Genes: DR_1595
   KEGG R01528

12. ATP:D-Gluconate 6-phosphotransferase, EC 2.7.1.12
   H(+) + 6-phosphonatooxy-D-gluconate + ADP <=> ATP + D-gluconate  (intracellular)
   Genes: DR_1910 or MetaCyc_GH46_1943_MONOMER
   KEGG R01737

13. D-Glucono-1,5-lactone lactonohydrolase, EC 3.1.1.17
   H2O + D-glucono-1,5-lactone <=> H(+) + D-gluconate  (intracellular)
   Genes: DR_0277 or MetaCyc_GH46_286_MONOMER
   KEGG R01519

14. D-glucose-6-phosphate:NADP+ 1-oxidoreductase, EC 1.1.1.49
   H(+) + 6-O-phosphono-D-glucono-1,5-lactone + NADPH <=> NADP(+) + beta-D-glucose 6-phosphate(2-)  (intracellular)
   Genes: DR_1596 or MetaCyc_GH46_1626_MONOMER
   KEGG R00835, R02736

15. alpha-D-Glucose 6-phosphate ketol-isomerase, EC 5.1.3.15, 5.3.1.9
   alpha-D-glucose 6-phosphate(2-) <=> beta-D-glucose 6-phosphate(2-)  (intracellular)
   Genes: DR_1742
   KEGG R02739

16. D-glyceraldehyde 3-phosphate:NADP+ oxidoreductase, EC 1.2.1.9
   H2O + NADP(+) + D-glyceraldehyde 3-phosphate <=> 2 H(+) + 3-phospho-D-glycerate + NADPH  (intracellular)
   Genes: MetaCyc_GH46_1372_MONOMER
   KEGG R01058

17. D-Fructose 6-phosphate:D-glyceraldehyde-3-phosphate glycolaldehyde transferase, EC 2.2.1.1
   D-xylulose 5-phosphate(2-) + D-erythrose 4-phosphate(2-) <=> D-glyceraldehyde 3-phosphate + beta-D-fructofuranose 6-phosphate(2-)  (intracellular)
   Genes: DR_2256 or MetaCyc_GH46_2304_MONOMER
   KEGG R01067, R01830

18. sedoheptulose-7-phosphate:D-glyceraldehyde-3-phosphate glyceronetransferase, EC 2.2.1.2
   D-erythrose 4-phosphate(2-) + beta-D-fructofuranose 6-phosphate(2-) <=> sedoheptulose 7-phosphate(2-) + D-glyceraldehyde 3-phosphate  (intracellular)
   Genes: DR_1337 or MetaCyc_GH46_1366_MONOMER
   KEGG R01827, R08575

19. ATP:D-fructose-6-phosphate 1-phosphotransferase, EC 2.7.1.11
   H(+) + D-fructofuranose 1,6-bisphosphate(4-) + ADP <=> ATP + beta-D-fructofuranose 6-phosphate(2-)  (intracellular)
   Genes: DR_0635 or DR_2013 or MetaCyc_GH46_654_MONOMER
   KEGG R00756, R04779

20. D-Fructose-1,6-bisphosphate 1-phosphohydrolase, EC 3.1.3.11
   H2O + D-fructofuranose 1,6-bisphosphate(4-) <=> beta-D-fructofuranose 6-phosphate(2-) + phosphate  (intracellular)
   Genes: DR_2013 or DR_0635
   KEGG R00762, R04780

21. alpha-D-Glucose 6-phosphate ketol-isomerase, EC 5.3.1.9
   beta-D-fructofuranose 6-phosphate(2-) <=> alpha-D-glucose 6-phosphate(2-)  (intracellular)
   Genes: DR_1742 or MetaCyc_GH46_1773_MONOMER
   KEGG R02740

22. ADP:D-fructose-6-phosphate 1-phosphotransferase, EC 2.7.1.146
   H(+) + AMP + D-fructofuranose 1,6-bisphosphate(4-) <=> ADP + beta-D-fructofuranose 6-phosphate(2-)  (intracellular)
   Genes: DR_0635 or DR_2013
   KEGG R05805, R09084

23. ATP:(R)-glycerate 2-phosphotransferase, EC 2.7.1.165, 2.7.1.31
   H(+) + 2-phospho-D-glycerate + ADP <=> D-glycerate + ATP  (intracellular)
   Genes: MetaCyc_GH46_1544_MONOMER
   KEGG R08572

Genes: DR_1589, MetaCyc_GH46_1619_MONOMER, DR_0635, DR_2013, MetaCyc_GH46_654_MONOMER, DR_1742, MetaCyc_GH46_1773_MONOMER, DR_1525, DR_A0055, DR_2135, MetaCyc_GH46_2178_MONOMER, DR_1205, MetaCyc_GH46_1232_MONOMER, DR_1456, MetaCyc_GH46_1485_MONOMER, DR_0303, DR_2256, MetaCyc_GH46_2304_MONOMER, DR_0845, MetaCyc_GH46_867_MONOMER, DR_1401, MetaCyc_GH46_1430_MONOMER, DR_1595, DR_1596, MetaCyc_GH46_1626_MONOMER, DR_1910, MetaCyc_GH46_1943_MONOMER, DR_0277, MetaCyc_GH46_286_MONOMER, DR_1337, MetaCyc_GH46_1366_MONOMER, MetaCyc_GH46_1544_MONOMER, MetaCyc_GH46_1372_MONOMER